Membrane Lipid Metabolism in an organism or community that the file does not name
Subsystem of NL_bin_36_pep (JianfengLiu1/Biohydrogen_GEMs_iMeta), a genome-scale metabolic model of an organism or community that the file does not name. It holds 31 reactions and 6 genes.
The model file names no subsystems; reactions are grouped by the subsystem or pathway that their identifiers have in BiGG, VMH, KEGG or MetaCyc, so a group may be only a fragment of its pathway.

- FAD + Tetradecanoyl-CoA (n-C14:0CoA) <=> FADH2 + Trans-Tetradec-2-enoyl-CoA in the cytosol. Acyl-CoA dehydrogenase (tetradecanoyl-CoA) (EC 1.3.3.6, 1.3.8.7, 1.3.8.8, 1.3.8.9, 1.3.99.-, 1.3.99.3), no gene assigned. Rhea 28358, 28359; KEGG R03990; MetaNetX MNXR95300.
- Tetradecenoyl-CoA (n-C14:1CoA) <=> Trans-Tetradec-2-enoyl-CoA in the cytosol. 3-cis-2-trans-enoyl-CoA isomerase (EC 5.3.3.8), encoded by NL_bin_36_GM000352. MetaNetX MNXR96940.
- (S)-3-Hydroxytetradecanoyl-CoA <=> H2O + Trans-Tetradec-2-enoyl-CoA in the cytosol. 3-hydroxyacyl-CoA dehydratase (3-hydroxytetradecanoyl-CoA) (EC 4.2.1.17, 4.2.1.74), encoded by NL_bin_36_GM000352. Rhea 31171, 31172; KEGG R04740; MetaNetX MNXR97891.
- FAD + Stearoyl-CoA (n-C18:0CoA) <=> FADH2 + Trans-Octadec-2-enoyl-CoA in the cytosol. Acyl-CoA dehydrogenase (octadecanoyl-CoA), no gene assigned. Rhea 40843, 40844; MetaNetX MNXR95317.
- Octadecenoyl-CoA (n-C18:1CoA) <=> Trans-Octadec-2-enoyl-CoA in the cytosol. 3-cis-2-trans-enoyl-CoA isomerase (EC 5.3.3.8), encoded by NL_bin_36_GM000352. MetaNetX MNXR96942.
- (S)-3-Hydroxyoctadecanoyl-CoA <=> H2O + Trans-Octadec-2-enoyl-CoA in the cytosol. 3-hydroxyacyl-CoA dehydratase (3-hydroxyoctadecanoyl-CoA) (EC 4.2.1.134, 4.2.1.17), encoded by NL_bin_36_GM000352. MetaNetX MNXR97893.
- Hexadecenoyl-CoA (n-C16:1CoA) <=> Trans-Hexadec-2-enoyl-CoA in the cytosol. 3-cis-2-trans-enoyl-CoA isomerase (EC 5.3.3.8), encoded by NL_bin_36_GM000352. MetaNetX MNXR96941.
- (S)-3-Hydroxyhexadecanoyl-CoA <=> H2O + Trans-Hexadec-2-enoyl-CoA in the cytosol. 3-hydroxyacyl-CoA dehydratase (3-hydroxyhexadecanoyl-CoA) (EC 4.2.1.17, 4.2.1.74), encoded by NL_bin_36_GM000352. Rhea 31163, 31164; KEGG R04738; MetaNetX MNXR97892.
- (S)-3-Hydroxybutanoyl-CoA <=> Crotonoyl-CoA + H2O in the cytosol. 3-hydroxyacyl-CoA dehydratase (3-hydroxybutanoyl-CoA) (EC 4.2.1.150, 4.2.1.17, 4.2.1.55), encoded by NL_bin_36_GM000352. Rhea 26558, 26559; KEGG R03026; MetaNetX MNXR97883.
- Crotonoyl-CoA + FADH2 => Butanoyl-CoA + FAD in the cytosol. Acyl-CoA dehydrogenase (butanoyl-CoA), encoded by NL_bin_36_GM000090 or NL_bin_36_GM000091.
- Acetyl-CoA + Butanoyl-CoA <=> 3-Oxohexanoyl-CoA + CoA in the cytosol. Acetyl-CoA C-acyltransferase (butanoyl-CoA) (r) (EC 2.3.1.16, 2.3.1.9), no gene assigned. Rhea 31111, 31112; KEGG R01177; MetaNetX MNXR95196.
- 3-Oxohexanoyl-CoA + H+ + NADH <=> (S)-3-Hydroxyhexanoyl-CoA + NAD+ in the cytosol. 3-hydroxyacyl-CoA dehydrogenase (3-oxohexanoyl-CoA) (EC 1.1.1.211, 1.1.1.35), no gene assigned. Rhea 31143, 31144; KEGG R04748; MetaNetX MNXR100543.
- (S)-3-Hydroxyhexanoyl-CoA <=> H2O + Trans-Hex-2-enoyl-CoA in the cytosol. 3-hydroxyacyl-CoA dehydratase (3-hydroxyhexanoyl-CoA) (EC 4.2.1.17, 4.2.1.74), encoded by NL_bin_36_GM000352. Rhea 30547, 30548; KEGG R04749; MetaNetX MNXR97886.
- Butanoyl-CoA + FAD => Crotonoyl-CoA + FADH2 in the cytosol. Acyl-CoA dehydrogenase (butanoyl-CoA) (EC 1.3.3.6, 1.3.8.1, 1.3.8.7, 1.3.99.-, 1.3.99.3), no gene assigned. Rhea 24004, 24005; KEGG R01175; MetaNetX MNXR95302.
- (S)-3-Hydroxybutanoyl-CoA + NAD+ => Acetoacetyl-CoA + H+ + NADH in the cytosol. 3-hydroxyacyl-CoA dehydrogenase (acetoacetyl-CoA) (EC 1.1.1.35), encoded by NL_bin_36_GM000360. Rhea 30799, 30800; KEGG R01975; MetaNetX MNXR100541.
- 2 Acetyl-CoA <=> Acetoacetyl-CoA + CoA in the cytosol. Acetyl-CoA C-acetyltransferase (EC 2.3.1.9), encoded by NL_bin_36_GM000180. Rhea 21036, 21037; KEGG R00238; MetaNetX MNXR95194.
- 3-Oxodecanoyl-CoA + H+ + NADH <=> (S)-3-Hydroxydecanoyl-CoA + NAD+ in the cytosol. 3-hydroxyacyl-CoA dehydrogenase (3-oxodecanoyl-CoA) (EC 1.1.1.211, 1.1.1.35), no gene assigned. Rhea 31187, 31188; KEGG R04743; MetaNetX MNXR100545.
- (S)-3-Hydroxydecanoyl-CoA <=> Trans-Dec-2-enoyl-CoA + H2O in the cytosol. 3-hydroxyacyl-CoA dehydratase (3-hydroxydecanoyl-CoA) (EC 4.2.1.17, 4.2.1.74), encoded by NL_bin_36_GM000352. Rhea 31191, 31192; KEGG R04744; MetaNetX MNXR97889.
- 3-Oxotetradecanoyl-CoA + H+ + NADH <=> (S)-3-Hydroxytetradecanoyl-CoA + NAD+ in the cytosol. 3-hydroxyacyl-CoA dehydrogenase (3-oxotetradecanoyl-CoA) (EC 1.1.1.211, 1.1.1.35), no gene assigned. Rhea 31167, 31168; KEGG R04739; MetaNetX MNXR100547.
- Acetyl-CoA + Tetradecanoyl-CoA (n-C14:0CoA) <=> 3-Oxohexadecanoyl-CoA + CoA in the cytosol. Acetyl-CoA C-acyltransferase (tetradecanoyl-CoA) (r) (EC 2.3.1.155, 2.3.1.16, 2.3.1.9), no gene assigned. Rhea 18161, 18162; KEGG R03991; MetaNetX MNXR95203.
- 3-Oxohexadecanoyl-CoA + H+ + NADH <=> (S)-3-Hydroxyhexadecanoyl-CoA + NAD+ in the cytosol. 3-hydroxyacyl-CoA dehydrogenase (3-oxohexadecanoyl-CoA) (EC 1.1.1.211, 1.1.1.35), no gene assigned. Rhea 31159, 31160; KEGG R04737; MetaNetX MNXR100548.
- 3-Oxooctadecanoyl-CoA + CoA <=> Acetyl-CoA + Palmitoyl-CoA (n-C16:0CoA) in the cytosol. Acetyl-CoA acyltransferase (hexadecanoyl-CoA), (r), no gene assigned. Rhea 35279, 35280; MetaNetX MNXR95204.
- Acetyl-CoA + ATP + Bicarbonate => ADP + H+ + Malonyl CoA + Phosphate in the cytosol. Acetyl-CoA carboxylase (EC 6.4.1.2), encoded by NL_bin_36_GM000994. Rhea 11308, 11309; KEGG R00742; MetaNetX MNXR95219.
- (S)-3-Hydroxyoctanoyl-CoA <=> H2O + Trans-Oct-2-enoyl-CoA in the cytosol. 3-hydroxyacyl-CoA dehydratase (3-hydroxyoctanoyl-CoA) (EC 4.2.1.17, 4.2.1.74), encoded by NL_bin_36_GM000352. Rhea 31199, 31200; KEGG R04746; MetaNetX MNXR97888.
- (S)-3-Hydroxydodecanoyl-CoA <=> Trans-Dodec-2-enoyl-CoA + H2O in the cytosol. 3-hydroxyacyl-CoA dehydratase (3-hydroxydodecanoyl-CoA) (EC 4.2.1.17, 4.2.1.74), encoded by NL_bin_36_GM000352. Rhea 31075, 31076; KEGG R04170; MetaNetX MNXR97890.
- 3-Oxooctanoyl-CoA + H+ + NADH <=> (S)-3-Hydroxyoctanoyl-CoA + NAD+ in the cytosol. 3-hydroxyacyl-CoA dehydrogenase (3-oxooctanoyl-CoA) (EC 1.1.1.211, 1.1.1.35), no gene assigned. Rhea 31195, 31196; KEGG R04745; MetaNetX MNXR100544.
- (S)-3-Hydroxyoctanoyl-CoA + NAD+ => 3-Oxooctanoyl-CoA + H+ + NADH in the cytosol. 3-hydroxyacyl-CoA dehydrogenase (3-oxooctanoyl-CoA) (EC 1.1.1.211, 1.1.1.35), no gene assigned. Rhea 31195, 31196; KEGG R04745; MetaNetX MNXR100544.
- 3-Oxododecanoyl-CoA + H+ + NADH <=> (S)-3-Hydroxydodecanoyl-CoA + NAD+ in the cytosol. 3-hydroxyacyl-CoA dehydrogenase (3-oxododecanoyl-CoA) (EC 1.1.1.211, 1.1.1.35), no gene assigned. Rhea 31179, 31180; KEGG R04741; MetaNetX MNXR100546.
- (S)-3-Hydroxydodecanoyl-CoA + NAD+ => 3-Oxododecanoyl-CoA + H+ + NADH in the cytosol. 3-hydroxyacyl-CoA dehydrogenase (3-oxododecanoyl-CoA) (EC 1.1.1.211, 1.1.1.35), no gene assigned. Rhea 31179, 31180; KEGG R04741; MetaNetX MNXR100546.
- 3-Oxooctadecanoyl-CoA + H+ + NADH <=> (S)-3-Hydroxyoctadecanoyl-CoA + NAD+ in the cytosol. 3-hydroxyacyl-CoA dehydrogenase (3-oxooctadecanoyl-CoA), peroxisomal (EC 1.1.1.35), no gene assigned. MetaNetX MNXR100549.
- (S)-3-Hydroxyoctadecanoyl-CoA + NAD+ => 3-Oxooctadecanoyl-CoA + H+ + NADH in the cytosol. 3-hydroxyacyl-CoA dehydrogenase (3-oxooctadecanoyl-CoA) (EC 1.1.1.35), no gene assigned. MetaNetX MNXR100549.